Cardiolipin Biosynthesis CL(16:0/18:2(9Z,11Z)/18:2(9Z,11Z)/24:0) (SMP0206367)

Organism: Homo sapiens
Category: Metabolite Pathway / Metabolic

Description:
Cardiolipin (CL) is an important component of the inner mitochondrial membrane where it constitutes about 20% of the total lipid composition. It is essential for the optimal function of numerous enzymes that are involved in mitochondrial energy metabolism (Wikipedia). Cardiolipin biosynthesis occurs mainly in the mitochondria, but there also exists an alternative synthesis route for CDP-diacylglycerol that takes place in the endoplasmic reticulum. This second route may supplement this pathway. All membrane-localized enzymes are coloured dark green in the image. First, dihydroxyacetone phosphate (or glycerone phosphate) from glycolysis is used by the cytosolic enzyme glycerol-3-phosphate dehydrogenase [NAD(+)] to synthesize sn-glycerol 3-phosphate. Second, the mitochondrial outer membrane enzyme glycerol-3-phosphate acyltransferase esterifies an acyl-group to the sn-1 position of sn-glycerol 3-phosphate to form 1-acyl-sn-glycerol 3-phosphate (lysophosphatidic acid or LPA). Third, the enzyme 1-acyl-sn-glycerol-3-phosphate acyltransferase converts LPA into phosphatidic acid (PA or 1,2-diacyl-sn-glycerol 3-phosphate) by esterifying an acyl-group to the sn-2 position of the glycerol backbone. PA is then transferred to the inner mitochondrial membrane to continue cardiolipin synthesis. Fourth, magnesium-dependent phosphatidate cytidylyltransferase catalyzes the conversion of PA into CDP-diacylglycerol. Fifth, CDP-diacylglycerol--glycerol-3-phosphate 3-phosphatidyltransferase synthesizes phosphatidylglycerophosphate (PGP). Sixth, phosphatidylglycerophosphatase and protein-tyrosine phosphatase dephosphorylates PGP to form phosphatidylglycerol (PG). Last, cardiolipin synthase catalyzes the synthesis of cardiolipin by transferring a phosphatidyl group from a second CDP-diacylglycerol to PG. It requires a divalent metal cation cofactor.

References:
PMID 16678169, PMID 21173190, PMID 22409430, PMID 16460752, PMID 24549054, PMID 7772607, PMID 14702039, PMID 17974005